echinenone and zeaxanthin biosynthesis (Synechocystis) in an organism or community that the file does not name
Subsystem of metaCycRxns (SysBioChalmers/RAVEN), a genome-scale metabolic model of an organism or community that the file does not name. It holds 4 reactions.

- beta-Carotene + O2 + 2 H+ + 2 Reduced-ferredoxins → beta-Cryptoxanthin + 2 Oxidized-ferredoxins + H2O. rxn07389, no gene assigned. PMID 8798688, 9045623, 9523693, 9555077, 10524195, 12591618, 16614859.
- beta-Cryptoxanthin + O2 + 2 H+ + 2 Reduced-ferredoxins → Zeaxanthin + 2 Oxidized-ferredoxins + H2O. rxn07390, no gene assigned. PMID 8798688, 9045623, 9523693, 9555077, 10524195, 12591618, 16614859.
- beta-Carotene + 2 Plastoquinone A + H2O → Echinenone + 2 Plastoquinol-9. RXN-16449, no gene assigned. PMID 23220023.
- Echinenone + NADH + O2 + H+ → 3-Hydroxyechinenone + NAD + H2O. RXN-16455, no gene assigned. PMID 9664719.